Path2Models BMID000000141618: Chloroalkane and chloroalkene degradation
Organism: Nocardioides sp. (strain BAA-499 / JS614)
8 reactions and 14 genes.
The model assigns no subsystems; reactions are grouped by the KEGG pathway of their KEGG reaction, so a group may be only a fragment of its pathway. Arrows are two-way because the pipeline did not curate directions.

1. Chloroacetic acid halidohydrolase (MNXR9912_i), EC 3.8.1.10, 3.8.1.2, 3.8.1.3, 3.8.1.9
   H(+) + glycolate + Cl(-) ⇌ chloroacetate + H2O  (intracellular)
   Genes: Noca_1645 or MetaCyc_GH4V_1671_MONOMER

2. Chloroacetaldehyde:NAD+ oxidoreductase (MNXR16009_i), EC 1.2.1.-, 1.2.1.3
   2 H(+) + NADH(2-) + chloroacetate ⇌ chloroacetaldehyde + H2O + NAD(+)  (intracellular)
   Genes: Noca_0846 or Noca_1053 or Noca_2092 or Noca_2095 or Noca_4004 or Noca_4281 or MetaCyc_GH4V_2822_MONOMER

3. trans-3-Chloro-2-propene-1-ol:NAD+ oxidoreductase (MNXR15972_i), EC 1.1.1.1
   H(+) + NADH(2-) + trans-3-Chloroallyl aldehyde ⇌ 3-chloroprop-2-en-1-ol + NAD(+)  (intracellular)
   Genes: Noca_2363 or Noca_3322

4. cis-3-chloro-2-propene-1-ol:NAD+ oxidoreductase (MNXR15973_i), EC 1.1.1.1
   H(+) + NADH(2-) + cis-3-Chloroallyl aldehyde ⇌ cis-3-chloroprop-2-en-1-ol + NAD(+)  (intracellular)
   Genes: Noca_2363 or Noca_3322

5. toluene dioxygenase (MNXR61047_i), EC 1.14.12.11
   4 H(+) + 3 Cl(-) + glyoxylate + NAD(+) ⇌ H(+) + NADH(2-) + trichloroethene + H2O + dioxygen  (intracellular)
   Genes: Noca_0832 or Noca_2552 or Noca_4282

6. toluene dioxygenase (MNXR61048_i), EC 1.14.12.11
   5 H(+) + 2 formate + 3 Cl(-) + NAD(+) ⇌ H(+) + NADH(2-) + trichloroethene + 2 H2O + dioxygen  (intracellular)
   Genes: Noca_0832 or Noca_2552 or Noca_4282

7. R05237 (MNXR15975_i), EC 1.2.1.3
   H2O + trans-3-Chloroallyl aldehyde ⇌ 2 H(+) + 3-chloroacrylate  (intracellular)
   Genes: Noca_0846 or Noca_1053 or Noca_2092 or Noca_2095 or Noca_4004 or Noca_4281

8. R05238 (MNXR59811_i), EC 1.2.1.3
   H2O + cis-3-Chloroallyl aldehyde ⇌ 2 H(+) + cis-3-Chloroacrylic acid  (intracellular)
   Genes: Noca_0846 or Noca_1053 or Noca_2092 or Noca_2095 or Noca_4004 or Noca_4281

Genes: Noca_1645, MetaCyc_GH4V_1671_MONOMER, Noca_2363, Noca_3322, Noca_0846, Noca_1053, Noca_2092, Noca_2095, Noca_4004, Noca_4281, MetaCyc_GH4V_2822_MONOMER, Noca_0832, Noca_2552, Noca_4282